beta-Alanine metabolism;Pyrimidine metabolism in an organism or community that the file does not name
Subsystem of miCZ_H (jdtibochab/sensitivityAnalysis), a genome-scale metabolic model of an organism or community that the file does not name. It holds 3 reactions and 4 genes.

- 5,6-dihydrouracil + NADP+ <=> H+ + NADPH + Uracil in the cytoplasm. dihydropyrimidine dehydrogenase (NADP+) (EC 1.3.1.2), encoded by maker_Scaffold_1105-augustus-gene-0.51. Subcellular localization prediction methods determined that the reaction most likely takes place in the Cytoplasm. High gene homology with C. variabilis was determined. Reaction from C. reinhardtii.
- 5,6-dihydrouracil + H2O <=> N-Carbamoyl-beta-alanine in the cytoplasm. dihydropyrimidinase (EC 3.5.2.2), encoded by maker_Scaffold_1280-augustus-gene-0.123.
- N-Carbamoyl-beta-alanine + H+ + H2O => beta-Alanine + CO2 + Ammonium in the cytoplasm. beta-ureidopropionase (EC 3.5.1.6), encoded by (maker_Scaffold_1288-snap-gene-0.24) or (maker_Scaffold_2694-augustus-gene-0.11). Subcellular localization prediction methods determined that the reaction most likely takes place in the Cytoplasm. High gene homology with C. variabilis was determined. Reaction from C. reinhardtii.

Genes: maker_Scaffold_1288-snap-gene-0.24, maker_Scaffold_2694-augustus-gene-0.11, maker_Scaffold_1105-augustus-gene-0.51, maker_Scaffold_1280-augustus-gene-0.123